Pentose and glucuronate interconversions in Enterococcus faecalis B4672
Subsystem of AGORA2 Enterococcus faecalis B4672, a genome-scale metabolic model of Enterococcus faecalis B4672, version 2.01. It holds 7 reactions and 9 genes.

reaction | equation | compartment | EC | gene rule | PMID
L-arabinitol:NADP oxidoreductase | L-arabinitol + NADP+ <-> L-arabinose + H+ + NADPH | cytosol | 1.1.1.21 | SQO_RS07450 or SQO_RS09960 | -
D-mannonate hydrolyase | D-Mannonate -> 2-Dehydro-3-deoxy-D-gluconate + H2O | cytosol | 4.2.1.8 | SQO_RS19520 | -
2-dehydro-3-deoxygluconokinase | 2-Dehydro-3-deoxy-D-gluconate + ATP -> 2-Dehydro-3-deoxy-D-gluconate 6-phosphate + ADP + H+ | cytosol | 2.7.1.178, 2.7.1.45 | SQO_RS15375 or SQO_RS06415 | -
L-ribulose-5-phosphate 3-epimerase | L-Ribulose 5-phosphate <-> L-Xylulose 5-phosphate | cytosol | 5.1.3.22, 5.-.-.- | 1157409.3.2960_38.peg | -
L-ribulose-phosphate 4-epimerase | L-Ribulose 5-phosphate <-> D-xylulose 5-phosphate(2-) | cytosol | 5.1.3.4 | SQO_RS09930 | -
Rhamnulokinase | ATP + L-xylulose <-> ADP + H+ + L-Xylulose 1-phosphate | cytosol | 2.7.1.5 | SQO_RS06455 | -
xylose isomerase | aldehydo-D-xylose <-> D-xylulose | cytosol | 5.3.1.5 | SQO_RS07095 | -

Genes: SQO_RS07450, SQO_RS09960, SQO_RS15375, SQO_RS06415, SQO_RS19520, 1157409.3.2960_38.peg, SQO_RS09930, SQO_RS06455, SQO_RS07095